AGORA2 Streptococcus agalactiae CCUG 25532, a genome-scale metabolic model of Streptococcus agalactiae CCUG 25532: subsystems with one or two reactions

- 2-Hydroxymuconate <=> 4-Oxalocrotonate in the cytosol. 4-oxalocrotonate tautomerase (EC 5.3.2.6), encoded by SAG0053_RS113130.
- 2-Carboxy-2,5-dihydro-5-oxofuran-2-acetate + H+ => 5-Oxo-4,5-dihydrofuran-2-acetate + CO2 in the cytosol. 4-carboxymuconolactone decarboxylase (EC 4.1.1.44), encoded by SAG0053_RS118105 or QOR44_RS02390 [WP_000660666.1].
Subsystem: Benzoate degradation

- ATP + Dimethylallyl diphosphate + H+ <=> Isopentenyladenosine-5-triphosphate + Diphosphate in the cytosol. 2-Isopentenyl-diphosphate:ATP delta2-isopentenyltransferase, encoded by folP [WP_000690157.1] or SAG0053_RS113305.
- ADP + Dimethylallyl diphosphate + H+ <=> Isopnetenyladenosine-5-diphosphate + Diphosphate in the cytosol. 2-Isopentenyl-diphosphate:ADP delta2-isopentenyltransferase, encoded by SAG0053_RS113305 or folP [WP_000690157.1].
Subsystem: Zeatin biosynthesis

- (Hydroxymethylphenyl)succinyl-CoA + NAD+ <=> Benzoylsuccinyl-CoA + H+ + NADH in the cytosol. (3S)-3-Hydroxyacyl-CoA:NAD+ oxidoreductase, encoded by SAG0053_RS115875.
- 4-Methylmuconolactone <=> 3-Methylmuconolactone in the cytosol. 4-Carboxymethyl-4-methylbut-2-en-1,4-olide methylmutase, encoded by WP_001068142.1.
Subsystem: Toluene degradation

- 3-hydroxypropanoyl-CoA(4-) <=> H2O + acryloyl-CoA(4-) in the cytosol. 3-Hydroxypropionyl-CoA hydro-lyase, encoded by WP_000667373.1.
Subsystem: Carbon fixation pathways in prokaryotes

- 4-nitrophenyl phosphate(2-) + H2O => H+ + phosphate + 4-Hydroxynitrobenzene, p-Nitrophenol in the cytosol. 4-Nitrophenyl phosphate phosphohydrolase (EC 3.1.3.1, 3.1.3.2, 3.1.3.41), encoded by QOR44_RS06790 [WP_000721261.1].
- Benzaldehyde cyanohydrin <=> Benzaldehyde + hydrogen cyanide in the cytosol. Mandelonitrile benzaldehyde-lyase, encoded by WP_000934324.1.
Subsystem: Aminobenzoate degradation

- CMP-N-acetyl-beta-neuraminate(2-) + alpha-N-acetylneuraminosyl-(2->3)-beta-D-galactosyl-(1->4)-beta-D-glucosylceramide(1-) <=> CMP + GD3 + H+ in the cytosol. CMP-N-acetylneuraminate:alpha-N-acetylneuraminyl-2,3-beta-D-galactoside alpha-2,8-N-acetylneuraminyltransferase, encoded by SAG0053_RS117670.
- alpha-N-Acetylneuraminyl-2,3-beta-D-galactosyl-R + CMP-N-acetyl-beta-neuraminate(2-) <=> alpha-N-Acetylneuraminyl-2,8-alpha-N-acetylneuraminyl-2,3-beta-D- galactosyl-R + CMP + H+ in the cytosol. CMP-N-acetylneuraminate:alpha-N-acetylneuraminyl-2,3-beta-D-galactoside alpha-2,8-N-acetylneuraminyltransferase, encoded by SAG0053_RS117670.
Subsystem: N-glycan degradation

- Holocarboxylase (biotin covalent bound to Lys residue of apoC) + ATP + Bicarbonate => ADP + Carboxybiotin-carboxyl-carrier protein + H+ + phosphate in the cytosol. biotin-carboxyl-carrier-protein:carbon-dioxide ligase (ADP-forming), encoded by (unknown gene and SAG0053_RS111875 and SAG0053_RS118905 and SAG0053_RS118895) or WP_001083997.1.
- S-Adenosyl-L-methionine + Dethiobiotin + Sulfur => Biotin + 5-Deoxyadenosine + H+ + L-methionine in the cytosol. Biotin synthase (EC 2.8.1.6), encoded by 1154809.3.646.peg.
Subsystem: Biotin metabolism

- Biuret + H2O <=> Allophanate + Ammonium in the cytosol. biuret amidohydrolase, encoded by SAG0053_RS114925 or SAG0053_RS113885 or WP_001272874.1 or WP_000594940.1.
- Biuret + H2O + H+ <=> CO2 + Ammonium + Urea in the cytosol. Biuret amidohydrolase, encoded by WP_000594940.1 or WP_001272874.1 or SAG0053_RS114925 or SAG0053_RS113885.
Subsystem: Atrazine degradation

- (3S)-Citryl-CoA <=> Acetyl-CoA + H+ + Oxaloacetate in the cytosol. (3S)-citryl-CoA oxaloacetate-lyase (acetyl-CoA-forming), encoded by WP_000134317.1 or SAG0053_RS116520.
- 2-Oxobutanoate + CO2 <=> H+ + Methyloxaloacetate in the cytosol. methyloxaloacetate carboxy-lyase (2-oxobutanoate-forming), encoded by WP_000348822.1 or SAG0053_RS114880.
Subsystem: C5-branched dibasic acid metabolism

- 25(S)-trihydroxycoprostanoyl-CoA + NAD+ <=> 3a,7a-Dihydroxy-5b-24-oxocholestanoyl-CoA + H+ + NADH in the cytosol. 3alpha,7alpha,24-trihydroxy-5beta-cholestanoyl-CoA oxidoreductase (NAD), encoded by SAG0053_RS115875.
Subsystem: Steroid metabolism

- L-Glutamyl-tRNA(Glu) + H+ + NADPH => L-Glutamate 1-semialdehyde + NADP+ + tRNA (Glu) in the cytosol. glutamyl-tRNA reductase (EC 1.2.1.70), no gene assigned.
- ATP + L-glutamate + tRNA (Glu) => AMP + L-Glutamyl-tRNA(Glu) + Diphosphate in the cytosol. Glutamyl-tRNA synthetase (EC 6.1.1.17), encoded by SAG0053_RS118425.
Subsystem: tRNA Charging

- H2O + sphingomyelin betaine => choline phosphate(1-) + N-acylsphingosine + H+ in the cytosol. Sphingomyelin Phosphodiesterase (EC 3.1.4.12), encoded by SAG0053_RS114105 or WP_000033930.1.
Subsystem: Sphingolipid metabolism

- 3a,7a-Dihydroxy-5b-24-oxocholestanoyl-CoA + CoA => chenodeoxycholoyl coenzyme a + Propanoyl-CoA in the cytosol. Propanoyl Coenzyme A C-Acyltransferase cytosolic, encoded by WP_000136503.1.
- NAD+ + 5beta-cholestane-3alpha,7alpha,26-triol <=> H+ + NADH + 3alpha,7alpha-dihydroxy-5beta-cholestan-26-al in the cytosol. Alcohol Dehydrogenase Bile Acid Biosynthesis, encoded by SAG0053_RS117220 or QOR44_RS07990 [WP_001200719.1] or SAG0053_RS117225 or SAG0053_RS118090.
Subsystem: Bile acid synthesis

- H2O + Isochorismate => 2,3-Dihydro-2,3-dihydroxybenzoate + Pyruvate in the cytosol. isochorismatase (EC 3.3.2.1), encoded by SAG0053_RS115940 or WP_000128173.1 or WP_000158740.1.
Subsystem: Biosynthesis of siderophore group nonribosomal peptides

- CTP + 3-Deoxy-D-manno-2-octulosonate => CMP-3-deoxy-D-manno-octulosonate + Diphosphate in the cytosol. 3-deoxy-manno-octulosonate cytidylyltransferase (EC 2.7.7.38), encoded by SAG0053_RS113975 or QOR44_RS09075 [WP_000664686.1].
- dTDP-4-dehydro-6-deoxy-L-mannose(2-) + H+ + NADPH <=> dTDP-L-rhamnose + NADP+ in the cytosol. dTDP-4-dehydrorhamnose reductase, reversible (EC 1.1.1.133), encoded by SAG0053_RS115375 or SAG0053_RS115375.
Subsystem: Lipopolysaccharide biosynthesis

- Protein serine <=> [Protein]-D-serine in the cytosol. [Protein]-L-serine epimerase, encoded by racE [WP_000378351.1] or SAG0053_RS116205.
- ATP + Protein histidine => ADP + H+ + Protein N-pros-phosphohistidine in the cytosol. ATP:protein-L-histidine N(pi)-phosphotransferase, encoded by SAG0053_RS120590 or WP_000047534.1.
Subsystem: Histone phosphorylation

- cis-2-Methyl-5-isopropylhexa-2,5-dienal + H2O + NAD+ <=> cis-2-Methyl-5-isopropylhexa-2,5-dienoic acid + 2 H+ + NADH in the cytosol. cis-2-Methyl-5-isopropylhexa-2,5-dienal dehydrogenase, encoded by WP_000542442.1 or SAG0053_RS113005.
- H2O + NAD+ + trans-2-Methyl-5-isopropylhexa-2,5-dienal <=> 2 H+ + NADH + trans-2-Methyl-5-isopropylhexa-2,5-dienoic acid in the cytosol. trans-2-Methyl-5-isopropylhexa-2,5-dienal dehydrogenase, encoded by WP_000542442.1 or SAG0053_RS113005.
Subsystem: Limonene and pinene degradation

- H2O + N-Methyl-2-oxoglutaramate <=> 2-Oxoglutarate + methylammonium in the cytosol. N-Methyl-2-oxoglutaramate methylamidohydrolase, encoded by WP_000656702.1 or WP_000392202.1 or WP_000824619.1 or WP_000231327.1.
Subsystem: Primary amine metabolism

- ITP(3-) + Oxaloacetate => CO2 + IDP(3-) + Phosphoenolpyruvate in the cytosol. ITP oxaloacetate carboxy lyase adding ITP phosphoenolpyruvate forming, irreversible, encoded by WP_000595815.1 or SAG0053_RS113065.
Subsystem: Citric acid cycle

- H+ + Oxaloacetate => CO2 + Pyruvate in the cytosol. Oxaloacetate Decarboxylase (EC 1.1.1.38, 1.1.1.40, 4.1.1.-, 4.1.1.3), encoded by SAG0053_RS114880 or WP_000348822.1.
- ATP + D-glycerate => 3-Phospho-D-glycerate + ADP + H+ in the cytosol. ATP:(R)-Glycerate 3-Phosphotransferase Ec:2.7.1.31, encoded by WP_000869901.1 or SAG0053_RS111700 or SAG0053_RS0110995.
Subsystem: Unassigned

- (Z)-Phenylacetaldehyde oxime <=> Benzyl cyanide + H2O in the cytosol. (Z)-phenylacetaldehyde-oxime hydro-lyase, encoded by SAG0053_RS115820 or WP_000625941.1.
Subsystem: Cyanoamino acid metabolism

- H2O + Diphosphate => H+ + 2 phosphate in the cytosol. Inorganic Diphosphatase (EC 3.6.1.1), encoded by QOR44_RS06870 [WP_000036019.1] or SAG0053_RS115240.
Subsystem: Oxidative phosphorylation

- ATP + Lipoate <=> lipoyl-AMP(1-) + Diphosphate in the cytosol. RE1944 (EC 2.3.1.65), encoded by SAG0053_RS112125 or SAG0053_RS113025.
Subsystem: Lipoate metabolism

- H2O + Se-Adenosylselenohomocysteine => Adenosine + Selenohomocysteine in the cytosol. Se-Adenosylselenohomocysteine Hydrolase (EC 3.3.1.1), encoded by WP_000158740.1 or SAG0053_RS115940 or WP_000128173.1.
- ATP + H+ + selenate => Adenylylselenate + Diphosphate in the cytosol. Selenate Adenylyltransferase (EC 2.7.7.4), encoded by WP_000802362.1.
Subsystem: Selenoamino acid metabolism

- 2 H+ + 2 superoxide => Hydrogen peroxide + O2 in the cytosol. Superoxide Dismutase (EC 1.15.1.1), encoded by SAG0053_RS111675.
- Hydrogen peroxide + Reduced thioredoxin => 2 H2O + Oxidized thioredoxin in the cytosol. hydrogen peroxide reductase (thioredoxin) (EC 1.11.1.7), encoded by SAG0053_RS115700.
Subsystem: ROS detoxification

- H2O + Hypotaurine + NAD+ <=> H+ + NADH + Taurine in the cytosol. Hypotaurine:NAD+ Oxidoreductase, encoded by WP_000043880.1.
- L-arginine + Taurine <=> Ornithine + Taurocyamine in the cytosol. L-arginine:taurine amidinotransferase, encoded by SAG0053_RS119985 or SAG0053_RS113720.
Subsystem: Taurine and hypotaurine metabolism

- ATP + Dephospho-CoA + H+ <=> Adenine + 2-(5-triphosphoribosyl)-3-dephospho-CoA in the cytosol. triphosphoribosyl-dephospho-CoA synthase, encoded by WP_000103844.1 or upp [WP_000514490.1] or SAG0053_RS115075 or SAG0053_RS116275 or WP_000155908.1.
- H2O + Peptide-L-methionine + Oxidized thioredoxin <=> Peptide-L-methionine (R)-S-oxide + Reduced thioredoxin in the cytosol. Peptide-methionine thioredoxin-disulfide S-oxidoreductase, encoded by SAG0053_RS112230.
Subsystem: Others

- N-[(R)-pantothenoyl]-L-cysteinate + ATP <=> N-((R)-4-Phosphopantothenoyl)-L-cysteine + ADP + H+ in the cytosol. ATP:Pantothenate 4-Phosphotransferase (EC 2.7.1.33), encoded by SAG0053_RS112320.
Subsystem: CoA catabolism